ubiquinol-7 biosynthesis (prokaryotic) in an organism or community that the file does not name
Subsystem of GCA_000018045.1 (dienerlab/2026_strain_course), a genome-scale metabolic model of an organism or community that the file does not name. It holds 12 reactions and 3 genes.

1. rxn03391 (rxn03391_c0), EC 2.1.1.201
   S-Adenosyl-L-methionine + 2-Hexaprenyl-6-methoxy-1,4-benzoquinone → H+ + S-Adenosyl-homocysteine + 2-Hexaprenyl-3-methyl-6-methoxy-1,4-benzoquinone  (cytosol)
   Genes: CP000822_1_144

2. S-adenosyl-L-methionine:3-(all-trans-octaprenyl)benzene-1,2-diol 2-O-methyltransferase (rxn03395_c0), EC 2.1.1.222
   S-Adenosyl-L-methionine + 2-Octaprenyl-6-hydroxyphenol ⇌ H+ + S-Adenosyl-homocysteine + 2-Octaprenyl-6-methoxyphenol  (cytosol)
   Genes: CP000822_1_455

3. S-adenosyl-L-methionine:2-nonaprenyl-3-methyl-5-hydroxy-6-methoxy-1,4-benzoquinone 3-O-methyltransferase (rxn05003_c0), EC 2.1.1.64
   S-Adenosyl-L-methionine + 3-Demethylubiquinone-9 ⇌ S-Adenosyl-homocysteine + Ubiquinone-9  (cytosol)
   Genes: CP000822_1_455

4. 5-demethylubiquinone-8 methyltransferase (rxn08353_c0), EC 2.1.1.64
   S-Adenosyl-L-methionine + 2-Octaprenyl-3-methyl-5-hydroxy-6-methoxy-1,4-benzoquinol ⇌ H+ + S-Adenosyl-homocysteine + Ubiquinol-8  (cytosol)
   Genes: CP000822_1_455

5. 3-demethylubiquinone-9 3-o-methyltransferase (rxn11946_c0), EC 2.1.1.64
   S-Adenosyl-L-methionine + 2-Octaprenyl-3-methyl-5-hydroxy-6-methoxy-1,4-benzoquinone ⇌ H+ + S-Adenosyl-homocysteine + Ubiquinone-8  (cytosol)
   Genes: CP000822_1_455

6. S-adenosyl-L-methionine:3-polyprenylcatechol 1-O-methyltransferase (rxn14029_c0), EC 2.1.1.222
   S-Adenosyl-L-methionine + 3-Polyprenylcatechol ⇌ H+ + S-Adenosyl-homocysteine + 2-Polyprenyl-6-methoxyphenol  (cytosol)
   Genes: CP000822_1_455

7. R08781 (rxn15785_c0), EC 2.1.1.64
   S-Adenosyl-L-methionine + 2-Polyprenyl-3-methyl-5-hydroxy-6-methoxy-1,4-benzoquinone ⇌ H+ + S-Adenosyl-homocysteine + Q  (cytosol)
   Genes: CP000822_1_455

8. rxn03397_c0, EC 2.1.1.201
   S-Adenosyl-L-methionine + 2-Octaprenyl-6-methoxy-1,4-benzoquinone → H+ + S-Adenosyl-homocysteine + 2-Octaprenyl-3-methyl-6-methoxy-1,4-benzoquinone  (cytosol)
   Genes: CP000822_1_144

9. rxn03894 (rxn03894_c0), EC 2.5.1.39
   4-Hydroxybenzoate + all-trans-Hexaprenyl diphosphate → PPi + H+ + 3-Hexaprenyl-4-hydroxybenzoate  (cytosol)
   Genes: CP000822_1_3227

10. solanesyl-diphosphate:4-hydroxybenzoate nonaprenyltransferase (rxn05034_c0), EC 2.5.1.39
   4-Hydroxybenzoate + Solanesyl diphosphate → PPi + H+ + Nonaprenyl-4-hydroxybenzoate  (cytosol)
   Genes: CP000822_1_3227

11. 2-Octaprenyl-6-methoxy-benzoquinol methylase (rxn09039_c0), EC 2.1.1.201
   S-Adenosyl-L-methionine + 2-Octaprenyl-6-methoxy-1,4-benzoquinol → H+ + S-Adenosyl-homocysteine + 2-Octaprenyl3-methyl-6-methoxy- 1,4-benzoquinol  (cytosol)
   Genes: CP000822_1_144

12. R08774 (rxn15783_c0), EC 2.1.1.201
   S-Adenosyl-L-methionine + 2-Polyprenyl-6-methoxy-1,4-benzoquinone → H+ + S-Adenosyl-homocysteine + 2-Polyprenyl-3-methyl-6-methoxy-1,4-benzoquinone  (cytosol)
   Genes: CP000822_1_144

Genes: CP000822_1_144, CP000822_1_455, CP000822_1_3227